One subsystem of iHsaEC21_CLEAN_with_HMPV_VBOF (MSBIDynamics/HMPV-Host-VBOF), a genome-scale metabolic model of an organism or community that the file does not name: 15 reactions and 34 genes.
The model file names no subsystems; reactions are grouped by the subsystem or pathway that their identifiers have in BiGG, VMH, KEGG or MetaCyc, so a group may be only a fragment of its pathway.

1. alcohol dehydrogenase (methanol), EC 1.1.1.244
   Nicotinamide adenine dinucleotide + methanol <-> H+ + Nicotinamide adenine dinucleotide - reduced + formaldehyde  (CCO-CYTOSOL)
   Genes: ADH1C or ADH6 or ADHFE1 or ADH1B or ADH4 or (ADH1A and ADH1C) or ADH5 or ADH1A or ADH7 or ZADH2 or (ADH1B and ADH1C) or (ADH1B and ADH1A) or ZADH2
   Rhea 19402, 19401; KEGG R00605; MetaNetX MNXR95708

2. N-acetyl-D-mannosamine kinase, EC 2.7.1.60
   ATP + N-acetyl-D-mannosamine -> N-Acetyl-D-mannosamine 6-phosphate + ADP + H+  (CCO-CYTOSOL)
   Genes: GNE or NAGK
   Rhea 25253, 25256; KEGG R02705; MetaNetX MNXR95805

3. Deoxyribokinase, EC 2.7.1.15
   ATP + Deoxyribose -> 2-Deoxy-D-ribose 5-phosphate + ADP + H+  (CCO-CYTOSOL)
   Genes: RBKS
   KEGG R02750; MetaNetX MNXR97781

4. deoxyribose-phosphate aldolase, EC 4.1.2.4
   2-Deoxy-D-ribose 5-phosphate -> Glyceraldehyde 3-phosphate + acetaldehyde  (CCO-CYTOSOL)
   Rhea 12823, 12822; KEGG R01066; MetaNetX MNXR97787

5. aldehyde dehydrogenase (acetaldehyde, NAD), EC 1.2.1.3, 1.2.1.5
   acetaldehyde + H2O + Nicotinamide adenine dinucleotide -> Acetate + Nicotinamide adenine dinucleotide - reduced + 2 H+  (CCO-CYTOSOL)
   Genes: ALDH1A1 or ALDH3B1 or ALDH1A2 or ALDH1A2 or ALDH9A1 or ALDH1A2 or ALDH3A2 or ALDH3B2 or ALDH7A1 or ALDH1A3 or ALDH3A1
   Rhea 25294, 25297; KEGG R00710; MetaNetX MNXR95749

6. aldehyde dehydrogenase (acetaldehyde, NADP), EC 1.2.1.4, 1.2.1.-, 1.2.1.5
   acetaldehyde + H2O + Nicotinamide adenine dinucleotide phosphate -> NADPH + Acetate + 2 H+  (CCO-CYTOSOL)
   Genes: ALDH3A1 or ALDH1A2 or ALDH9A1 or ALDH1A2 or ALDH1A2 or ALDH3A2 or ALDH3B1 or ALDH3B2
   Rhea 25298, 25300; KEGG R00711; MetaNetX MNXR95750

7. glycerol kinase, EC 2.7.1.30
   ATP + glycerol -> ADP + Glycerol 3-phosphate + H+  (CCO-CYTOSOL)
   Genes: 2713_AT1 or GK2 or GK or GK
   Rhea 21644, 21645; KEGG R00847; MetaNetX MNXR100348

8. hexokinase (D-mannose:ATP), EC 2.7.1.1, 2.7.1.7
   ATP + D-mannopyranose -> ADP + H+ + D-mannopyranose 6-phosphate  (CCO-CYTOSOL)
   Genes: HK3 or HKDC1 or HK1 or HK1 or HK2 or HK1 or GCK or GCK or HK1 or GCK or HK1
   Rhea 11028, 11030; KEGG R01326; MetaNetX MNXR95795

9. hexokinase (D-fructose:ATP), EC 2.7.1.1, 2.7.1.4
   ATP + keto-D-fructose -> ADP + D-Fructose 6-phosphate + H+  (CCO-CYTOSOL)
   Genes: GCK or HK2 or HK1 or HK1 or HKDC1 or HK1 or HK1 or HK3 or GCK or HK1 or GCK
   KEGG R00867; MetaNetX MNXR100614

10. lactaldehyde dehydrogenase, EC 1.2.1.22
   H2O + L-Lactaldehyde + Nicotinamide adenine dinucleotide -> L-Lactate + Nicotinamide adenine dinucleotide - reduced + 2 H+  (CCO-CYTOSOL)
   Genes: ALDH1A2 or ALDH3B1 or ALDH1A1 or ALDH1A2 or ALDH7A1 or ALDH1A2 or ALDH3B2 or ALDH3A2 or ALDH3A1 or ALDH1A3 or ALDH9A1
   Rhea 14279, 14277; KEGG R01446; MetaNetX MNXR101018

11. phenylacetate-CoA ligase, EC 6.2.1.30
   a phenyl acetate + ATP + Coenzyme A -> Phenylacetyl-CoA + AMP + Diphosphate  (CCO-CYTOSOL)
   Rhea 20959, 20958; KEGG R02539; MetaNetX MNXR102315

12. Propane-1,2-diol:NADP+ 1-oxidoreductase, EC 1.1.1
   H+ + D-Lactaldehyde + NADPH -> (R)-Propane-1,2-diol + Nicotinamide adenine dinucleotide phosphate  (CCO-CYTOSOL)
   Genes: AKR7A2 or AKR1A1 or AKR1B1 or AKR1A1
   MetaNetX MNXR103108

13. phosphopentomutase, EC 5.4.2.7, 5.4.2.2
   alpha-D-Ribose 1-phosphate <-> alpha-D-Ribose 5-phosphate  (CCO-CYTOSOL)
   Genes: PGM1
   MetaNetX MNXR103115

14. ribokinase, EC 2.7.1.15
   ATP + D-ribofuranose -> ADP + H+ + alpha-D-Ribose 5-phosphate  (CCO-CYTOSOL)
   Genes: RBKS
   MetaNetX MNXR103431

15. UDPglucose 4-epimerase, EC 5.1.3.2
   UDP-alpha-D-glucose <-> UDPgalactose  (CCO-CYTOSOL)
   Genes: GALE or GALE
   Rhea 22170, 22168; KEGG R00291; MetaNetX MNXR143428

Genes: ADH1C, ADH6, ADHFE1, ADH1B, ADH4, ADH1A, ADH5, ADH7, ZADH2, ALDH1A1, ALDH3B1, ALDH1A2, ALDH9A1, ALDH3A2, ALDH3B2, ALDH7A1, ALDH1A3, ALDH3A1, GNE, NAGK, RBKS, 2713_AT1, GK2, GK, HK3, HKDC1, HK1, HK2, GCK, AKR7A2, AKR1A1, AKR1B1, PGM1, GALE

Subsystem: Alternate Carbon Metabolism